Transport in an organism or community that the file does not name (part 3 of 17)
Subsystem of azospira_genomic (mishakula-group/community_sampling), a genome-scale metabolic model of an organism or community that the file does not name. It holds 1917 reactions and 1067 genes.
The model file names no subsystems; reactions are grouped by the subsystem or pathway that their identifiers have in BiGG, VMH, KEGG or MetaCyc, so a group may be only a fragment of its pathway.

reaction | equation | compartment | EC | gene rule | PMID
oryzae_rxn08276_c0: Cyanide transport via diffusion (extracellular to periplasm) | HCN0 [oryzae_c] + 0.01 oryzae_rxn08276_c0 upper bound [fraction_reaction] <-> HCN0 [oryzae_e] + 0.01 oryzae_rxn08276_c0 lower bound [fraction_reaction] | several | - | - | -
oryzae_TF_cpd00150_oryzae_e0_oryzae_e: HCN-e0 Transfer | HCN0 [oryzae_e] + 0.01 oryzae_TF_cpd00150_oryzae_e0_oryzae_e upper bound [fraction_reaction] <-> HCN0 [medium] + 0.01 oryzae_TF_cpd00150_oryzae_e0_oryzae_e lower bound [fraction_reaction] | several | - | - | -
agri_TF_cyan_agri_e: HCN-e0 Transfer | 0.01 agri_TF_cyan_agri_e upper bound [fraction_reaction] + HCN0 [agri_e] <-> 0.01 agri_TF_cyan_agri_e lower bound [fraction_reaction] + HCN0 [medium] | several | - | - | -
oryzae_rxn08359_c0: Dimethyl sulfide transport via diffusion (extracellular to periplasm) | Methyl sulfide0 [oryzae_c] + 0.01 oryzae_rxn08359_c0 upper bound [fraction_reaction] <-> Methyl sulfide0 [oryzae_e] + 0.01 oryzae_rxn08359_c0 lower bound [fraction_reaction] | several | - | - | -
oryzae_TF_cpd00450_oryzae_e0_oryzae_e: Methyl sulfide-e0 Transfer | Methyl sulfide0 [oryzae_e] + 0.01 oryzae_TF_cpd00450_oryzae_e0_oryzae_e upper bound [fraction_reaction] <-> Methyl sulfide0 [medium] + 0.01 oryzae_TF_cpd00450_oryzae_e0_oryzae_e lower bound [fraction_reaction] | several | - | - | -
agri_TF_dms_agri_e: Methyl sulfide-e0 Transfer | 0.01 agri_TF_dms_agri_e upper bound [fraction_reaction] + Methyl sulfide0 [agri_e] <-> 0.01 agri_TF_dms_agri_e lower bound [fraction_reaction] + Methyl sulfide0 [medium] | several | - | - | -
oryzae_rxn08461_c0: formaldehyde transport via diffusion (extracellular to periplasm) | Formaldehyde0 [oryzae_c] + 0.01 oryzae_rxn08461_c0 upper bound [fraction_reaction] <-> Formaldehyde0 [oryzae_e] + 0.01 oryzae_rxn08461_c0 lower bound [fraction_reaction] | several | - | - | -
oryzae_TF_cpd00055_oryzae_e0_oryzae_e: Formaldehyde-e0 Transfer | Formaldehyde0 [oryzae_e] + 0.01 oryzae_TF_cpd00055_oryzae_e0_oryzae_e upper bound [fraction_reaction] <-> Formaldehyde0 [medium] + 0.01 oryzae_TF_cpd00055_oryzae_e0_oryzae_e lower bound [fraction_reaction] | several | - | - | -
capsulatus_TF_fald_capsulatus_e: formaldehyde exchange | 0.01 capsulatus_TF_fald_capsulatus_e upper bound [fraction_reaction] + formaldehyde [capsulatus_e] <-> 0.01 capsulatus_TF_fald_capsulatus_e lower bound [fraction_reaction] + Formaldehyde0 [medium] | several | - | - | -
agri_TF_fald_agri_e: Formaldehyde-e0 Transfer | 0.01 agri_TF_fald_agri_e upper bound [fraction_reaction] + Formaldehyde0 [agri_e] <-> 0.01 agri_TF_fald_agri_e lower bound [fraction_reaction] + Formaldehyde0 [medium] | several | - | - | -
oryzae_rxn08635_c0: Glyceraldehyde transport via diffusion (extracellular to periplasm) | D-Glyceraldehyde0 [oryzae_c] + 0.01 oryzae_rxn08635_c0 upper bound [fraction_reaction] <-> D-Glyceraldehyde0 [oryzae_e] + 0.01 oryzae_rxn08635_c0 lower bound [fraction_reaction] | several | - | - | -
oryzae_TF_cpd00448_oryzae_e0_oryzae_e: D-Glyceraldehyde-e0 Transfer | D-Glyceraldehyde0 [oryzae_e] + 0.01 oryzae_TF_cpd00448_oryzae_e0_oryzae_e upper bound [fraction_reaction] <-> D-Glyceraldehyde0 [medium] + 0.01 oryzae_TF_cpd00448_oryzae_e0_oryzae_e lower bound [fraction_reaction] | several | - | - | -
agri_TF_glyald_agri_e: D-Glyceraldehyde-e0 Transfer | 0.01 agri_TF_glyald_agri_e upper bound [fraction_reaction] + D-Glyceraldehyde0 [agri_e] <-> 0.01 agri_TF_glyald_agri_e lower bound [fraction_reaction] + D-Glyceraldehyde0 [medium] | several | - | - | -
oryzae_rxn08691_c0: hydrogen transport via diffusion (extracellular to periplasm) | H20 [oryzae_c] + 0.01 oryzae_rxn08691_c0 upper bound [fraction_reaction] <-> H20 [oryzae_e] + 0.01 oryzae_rxn08691_c0 lower bound [fraction_reaction] | several | - | - | -
oryzae_TF_cpd11640_oryzae_e0_oryzae_e: H2-e0 Transfer | H20 [oryzae_e] + 0.01 oryzae_TF_cpd11640_oryzae_e0_oryzae_e upper bound [fraction_reaction] <-> H20 [medium] + 0.01 oryzae_TF_cpd11640_oryzae_e0_oryzae_e lower bound [fraction_reaction] | several | - | - | -
agri_TF_h2_agri_e: H2-e0 Transfer | 0.01 agri_TF_h2_agri_e upper bound [fraction_reaction] + H20 [agri_e] <-> 0.01 agri_TF_h2_agri_e lower bound [fraction_reaction] + H20 [medium] | several | - | - | -
oryzae_rxn08956_c0: molybdate transport via diffusion (extracellular to periplasm) | Molybdate0 [oryzae_c] + 0.01 oryzae_rxn08956_c0 upper bound [fraction_reaction] <-> Molybdate0 [oryzae_e] + 0.01 oryzae_rxn08956_c0 lower bound [fraction_reaction] | several | - | - | -
oryzae_TF_mobd_oryzae_e: Molybdate-e0 Transfer | Molybdate0 [oryzae_e] + 0.01 oryzae_TF_mobd_oryzae_e upper bound [fraction_reaction] <-> Molybdate0 [medium] + 0.01 oryzae_TF_mobd_oryzae_e lower bound [fraction_reaction] | several | - | - | -
agri_TF_mobd_agri_e: Molybdate-e0 Transfer | 0.01 agri_TF_mobd_agri_e upper bound [fraction_reaction] + Molybdate0 [agri_e] <-> 0.01 agri_TF_mobd_agri_e lower bound [fraction_reaction] + Molybdate0 [medium] | several | - | - | -
oryzae_rxn08966_c0: nitrious oxide transport via diffusion (extracellular to periplasm) | Nitrous oxide0 [oryzae_c] + 0.01 oryzae_rxn08966_c0 upper bound [fraction_reaction] <-> Nitrous oxide0 [oryzae_e] + 0.01 oryzae_rxn08966_c0 lower bound [fraction_reaction] | several | - | - | -
oryzae_TF_cpd00659_oryzae_e0_oryzae_e: Nitrous oxide-e0 Transfer | Nitrous oxide0 [oryzae_e] + 0.01 oryzae_TF_cpd00659_oryzae_e0_oryzae_e upper bound [fraction_reaction] <-> Nitrous oxide0 [medium] + 0.01 oryzae_TF_cpd00659_oryzae_e0_oryzae_e lower bound [fraction_reaction] | several | - | - | -
capsulatus_TF_n2o_capsulatus_e: dinitrogen oxide exchange | 0.01 capsulatus_TF_n2o_capsulatus_e upper bound [fraction_reaction] + dinitrogen oxide [capsulatus_e] <-> 0.01 capsulatus_TF_n2o_capsulatus_e lower bound [fraction_reaction] + Nitrous oxide0 [medium] | several | - | - | -
agri_TF_n2o_agri_e: Nitrous oxide-e0 Transfer | 0.01 agri_TF_n2o_agri_e upper bound [fraction_reaction] + Nitrous oxide0 [agri_e] <-> 0.01 agri_TF_n2o_agri_e lower bound [fraction_reaction] + Nitrous oxide0 [medium] | several | - | - | -
oryzae_rxn09169_c0: propanal transport via diffusion (extracellular to periplasm) | Propanal0 [oryzae_c] + 0.01 oryzae_rxn09169_c0 upper bound [fraction_reaction] <-> Propanal0 [oryzae_e] + 0.01 oryzae_rxn09169_c0 lower bound [fraction_reaction] | several | - | - | -
oryzae_TF_cpd00371_oryzae_e0_oryzae_e: Propanal-e0 Transfer | Propanal0 [oryzae_e] + 0.01 oryzae_TF_cpd00371_oryzae_e0_oryzae_e upper bound [fraction_reaction] <-> Propanal0 [medium] + 0.01 oryzae_TF_cpd00371_oryzae_e0_oryzae_e lower bound [fraction_reaction] | several | - | - | -
agri_TF_ppal_agri_e: Propanal-e0 Transfer | 0.01 agri_TF_ppal_agri_e upper bound [fraction_reaction] + Propanal0 [agri_e] <-> 0.01 agri_TF_ppal_agri_e lower bound [fraction_reaction] + Propanal0 [medium] | several | - | - | -
oryzae_rxn09317_c0: Trimethylamine N-oxide transport via diffusion (extracellular to periplasm) | (CH3)3NO0 [oryzae_c] + 0.01 oryzae_rxn09317_c0 upper bound [fraction_reaction] <-> (CH3)3NO0 [oryzae_e] + 0.01 oryzae_rxn09317_c0 lower bound [fraction_reaction] | several | - | - | -
oryzae_TF_cpd00811_oryzae_e0_oryzae_e: (CH3)3NO-e0 Transfer | (CH3)3NO0 [oryzae_e] + 0.01 oryzae_TF_cpd00811_oryzae_e0_oryzae_e upper bound [fraction_reaction] <-> (CH3)3NO0 [medium] + 0.01 oryzae_TF_cpd00811_oryzae_e0_oryzae_e lower bound [fraction_reaction] | several | - | - | -
agri_TF_tmao_agri_e: (CH3)3NO-e0 Transfer | 0.01 agri_TF_tmao_agri_e upper bound [fraction_reaction] + (CH3)3NO0 [agri_e] <-> 0.01 agri_TF_tmao_agri_e lower bound [fraction_reaction] + (CH3)3NO0 [medium] | several | - | - | -
oryzae_rxn10470_c0: Methanethiol Transport | MTTL0 [oryzae_e] + 0.01 oryzae_rxn10470_c0 upper bound [fraction_reaction] <-> MTTL0 [oryzae_c] + 0.01 oryzae_rxn10470_c0 lower bound [fraction_reaction] | several | - | - | -
oryzae_CH4t: Methane Transport | Methane0 [oryzae_e] + 0.01 oryzae_CH4t upper bound [fraction_reaction] <-> Methane0 [oryzae_c] + 0.01 oryzae_CH4t lower bound [fraction_reaction] | several | - | - | -
oryzae_rxn10577_c0: Nitrogen exchange, diffusion | N20 [oryzae_e] + 0.01 oryzae_rxn10577_c0 upper bound [fraction_reaction] <-> N20 [oryzae_c] + 0.01 oryzae_rxn10577_c0 lower bound [fraction_reaction] | several | - | - | -
oryzae_rxn31154_c0: Ex16 | hn0 [oryzae_e] + 0.01 oryzae_rxn31154_c0 upper bound [fraction_reaction] <-> hn0 [oryzae_c] + 0.01 oryzae_rxn31154_c0 lower bound [fraction_reaction] | several | - | - | -
oryzae_rxn39175_c0: TrnRxn_cpd03662 | n-Butanol0 [oryzae_c] + 0.01 oryzae_rxn39175_c0 upper bound [fraction_reaction] <-> n-Butanol0 [oryzae_e] + 0.01 oryzae_rxn39175_c0 lower bound [fraction_reaction] | several | - | - | -
oryzae_TF_cpd03662_oryzae_e0_oryzae_e: n-Butanol-e0 Transfer | n-Butanol0 [oryzae_e] + 0.01 oryzae_TF_cpd03662_oryzae_e0_oryzae_e upper bound [fraction_reaction] <-> n-Butanol0 [medium] + 0.01 oryzae_TF_cpd03662_oryzae_e0_oryzae_e lower bound [fraction_reaction] | several | - | - | -
agri_TF_1btol_agri_e: n-Butanol-e0 Transfer | 0.01 agri_TF_1btol_agri_e upper bound [fraction_reaction] + n-Butanol0 [agri_e] <-> 0.01 agri_TF_1btol_agri_e lower bound [fraction_reaction] + n-Butanol0 [medium] | several | - | - | -
oryzae_rxn90022_c0: Acetone diffusion | Acetone0 [oryzae_c] + 0.01 oryzae_rxn90022_c0 upper bound [fraction_reaction] <-> Acetone0 [oryzae_e] + 0.01 oryzae_rxn90022_c0 lower bound [fraction_reaction] | several | - | - | -
oryzae_TF_cpd00178_oryzae_e0_oryzae_e: Acetone-e0 Transfer | Acetone0 [oryzae_e] + 0.01 oryzae_TF_cpd00178_oryzae_e0_oryzae_e upper bound [fraction_reaction] <-> Acetone0 [medium] + 0.01 oryzae_TF_cpd00178_oryzae_e0_oryzae_e lower bound [fraction_reaction] | several | - | - | -
agri_TF_acetone_agri_e: Acetone-e0 Transfer | 0.01 agri_TF_acetone_agri_e upper bound [fraction_reaction] + Acetone0 [agri_e] <-> 0.01 agri_TF_acetone_agri_e lower bound [fraction_reaction] + Acetone0 [medium] | several | - | - | -
oryzae_rxn90023_c0: rxn90023 | 1,3-Propanediol0 [oryzae_c] + 0.01 oryzae_rxn90023_c0 upper bound [fraction_reaction] <-> 1,3-Propanediol0 [oryzae_e] + 0.01 oryzae_rxn90023_c0 lower bound [fraction_reaction] | several | - | - | -
oryzae_TF_cpd01618_oryzae_e0_oryzae_e: 1,3-Propanediol-e0 Transfer | 1,3-Propanediol0 [oryzae_e] + 0.01 oryzae_TF_cpd01618_oryzae_e0_oryzae_e upper bound [fraction_reaction] <-> 1,3-Propanediol0 [medium] + 0.01 oryzae_TF_cpd01618_oryzae_e0_oryzae_e lower bound [fraction_reaction] | several | - | - | -
agri_TF_13ppd_agri_e: 1,3-Propanediol-e0 Transfer | 0.01 agri_TF_13ppd_agri_e upper bound [fraction_reaction] + 1,3-Propanediol0 [agri_e] <-> 0.01 agri_TF_13ppd_agri_e lower bound [fraction_reaction] + 1,3-Propanediol0 [medium] | several | - | - | -
oryzae_TF_h2o_oryzae_e: H2O-e0 Transfer | H2O0 [oryzae_e] + 0.01 oryzae_TF_h2o_oryzae_e upper bound [fraction_reaction] <-> H2O0 [medium] + 0.01 oryzae_TF_h2o_oryzae_e lower bound [fraction_reaction] | several | - | - | -
capsulatus_TF_h2o_capsulatus_e: H2O exchange | 0.01 capsulatus_TF_h2o_capsulatus_e upper bound [fraction_reaction] + H2O [capsulatus_e] <-> 0.01 capsulatus_TF_h2o_capsulatus_e lower bound [fraction_reaction] + H2O0 [medium] | several | - | - | -
agri_TF_h2o_agri_e: H2O-e0 Transfer | 0.01 agri_TF_h2o_agri_e upper bound [fraction_reaction] + H2O0 [agri_e] <-> 0.01 agri_TF_h2o_agri_e lower bound [fraction_reaction] + H2O0 [medium] | several | - | - | -
oryzae_TF_pi_oryzae_e: Phosphate-e0 Transfer | Phosphate0 [oryzae_e] + 0.01 oryzae_TF_pi_oryzae_e upper bound [fraction_reaction] <-> Phosphate0 [medium] + 0.01 oryzae_TF_pi_oryzae_e lower bound [fraction_reaction] | several | - | - | -
capsulatus_TF_pi_capsulatus_e: phosphate exchange | 0.01 capsulatus_TF_pi_capsulatus_e upper bound [fraction_reaction] + phosphate [capsulatus_e] <-> 0.01 capsulatus_TF_pi_capsulatus_e lower bound [fraction_reaction] + Phosphate0 [medium] | several | - | - | -
agri_TF_pi_agri_e: Phosphate-e0 Transfer | 0.01 agri_TF_pi_agri_e upper bound [fraction_reaction] + Phosphate0 [agri_e] <-> 0.01 agri_TF_pi_agri_e lower bound [fraction_reaction] + Phosphate0 [medium] | several | - | - | -
oryzae_TF_cpd00023_oryzae_e0_oryzae_e: L-Glutamate-e0 Transfer | L-Glutamate0 [oryzae_e] + 0.01 oryzae_TF_cpd00023_oryzae_e0_oryzae_e upper bound [fraction_reaction] <-> L-Glutamate0 [medium] + 0.01 oryzae_TF_cpd00023_oryzae_e0_oryzae_e lower bound [fraction_reaction] | several | - | - | -
agri_TF_glu__L_agri_e: L-Glutamate-e0 Transfer | 0.01 agri_TF_glu__L_agri_e upper bound [fraction_reaction] + L-Glutamate0 [agri_e] <-> 0.01 agri_TF_glu__L_agri_e lower bound [fraction_reaction] + L-Glutamate0 [medium] | several | - | - | -
oryzae_TF_cpd00027_oryzae_e0_oryzae_e: D-Glucose-e0 Transfer | D-Glucose0 [oryzae_e] + 0.01 oryzae_TF_cpd00027_oryzae_e0_oryzae_e upper bound [fraction_reaction] <-> D-Glucose0 [medium] + 0.01 oryzae_TF_cpd00027_oryzae_e0_oryzae_e lower bound [fraction_reaction] | several | - | - | -
agri_TF_glc__D_agri_e: D-Glucose-e0 Transfer | 0.01 agri_TF_glc__D_agri_e upper bound [fraction_reaction] + D-Glucose0 [agri_e] <-> 0.01 agri_TF_glc__D_agri_e lower bound [fraction_reaction] + D-Glucose0 [medium] | several | - | - | -
oryzae_TF_mn2_oryzae_e: Mn2+-e0 Transfer | Mn2+0 [oryzae_e] + 0.01 oryzae_TF_mn2_oryzae_e upper bound [fraction_reaction] <-> Mn2+0 [medium] + 0.01 oryzae_TF_mn2_oryzae_e lower bound [fraction_reaction] | several | - | - | -
capsulatus_TF_mn2_capsulatus_e: Manganese(2+) exchange | 0.01 capsulatus_TF_mn2_capsulatus_e upper bound [fraction_reaction] + Manganese(2+) [capsulatus_e] <-> 0.01 capsulatus_TF_mn2_capsulatus_e lower bound [fraction_reaction] + Mn2+0 [medium] | several | - | - | -
agri_TF_mn2_agri_e: Mn2+-e0 Transfer | 0.01 agri_TF_mn2_agri_e upper bound [fraction_reaction] + Mn2+0 [agri_e] <-> 0.01 agri_TF_mn2_agri_e lower bound [fraction_reaction] + Mn2+0 [medium] | several | - | - | -
oryzae_TF_zn2_oryzae_e: Zn2+-e0 Transfer | Zn2+0 [oryzae_e] + 0.01 oryzae_TF_zn2_oryzae_e upper bound [fraction_reaction] <-> Zn2+0 [medium] + 0.01 oryzae_TF_zn2_oryzae_e lower bound [fraction_reaction] | several | - | - | -
capsulatus_TF_zn2_capsulatus_e: Zinc exchange | 0.01 capsulatus_TF_zn2_capsulatus_e upper bound [fraction_reaction] + Zinc [capsulatus_e] <-> 0.01 capsulatus_TF_zn2_capsulatus_e lower bound [fraction_reaction] + Zn2+0 [medium] | several | - | - | -
agri_TF_zn2_agri_e: Zn2+-e0 Transfer | 0.01 agri_TF_zn2_agri_e upper bound [fraction_reaction] + Zn2+0 [agri_e] <-> 0.01 agri_TF_zn2_agri_e lower bound [fraction_reaction] + Zn2+0 [medium] | several | - | - | -
oryzae_TF_cpd00041_oryzae_e0_oryzae_e: L-Aspartate-e0 Transfer | L-Aspartate0 [oryzae_e] + 0.01 oryzae_TF_cpd00041_oryzae_e0_oryzae_e upper bound [fraction_reaction] <-> L-Aspartate0 [medium] + 0.01 oryzae_TF_cpd00041_oryzae_e0_oryzae_e lower bound [fraction_reaction] | several | - | - | -
capsulatus_TF_asp__L_capsulatus_e: L-aspartate(1-) exchange | 0.01 capsulatus_TF_asp__L_capsulatus_e upper bound [fraction_reaction] + L-aspartate(1-) [capsulatus_e] <-> 0.01 capsulatus_TF_asp__L_capsulatus_e lower bound [fraction_reaction] + L-Aspartate0 [medium] | several | - | - | -
agri_TF_asp__L_agri_e: L-Aspartate-e0 Transfer | 0.01 agri_TF_asp__L_agri_e upper bound [fraction_reaction] + L-Aspartate0 [agri_e] <-> 0.01 agri_TF_asp__L_agri_e lower bound [fraction_reaction] + L-Aspartate0 [medium] | several | - | - | -
oryzae_TF_so4_oryzae_e: Sulfate-e0 Transfer | Sulfate0 [oryzae_e] + 0.01 oryzae_TF_so4_oryzae_e upper bound [fraction_reaction] <-> Sulfate0 [medium] + 0.01 oryzae_TF_so4_oryzae_e lower bound [fraction_reaction] | several | - | - | -
capsulatus_TF_so4_capsulatus_e: sulfate exchange | 0.01 capsulatus_TF_so4_capsulatus_e upper bound [fraction_reaction] + sulfate [capsulatus_e] <-> 0.01 capsulatus_TF_so4_capsulatus_e lower bound [fraction_reaction] + Sulfate0 [medium] | several | - | - | -
agri_TF_so4_agri_e: Sulfate-e0 Transfer | 0.01 agri_TF_so4_agri_e upper bound [fraction_reaction] + Sulfate0 [agri_e] <-> 0.01 agri_TF_so4_agri_e lower bound [fraction_reaction] + Sulfate0 [medium] | several | - | - | -
oryzae_TF_cpd00107_oryzae_e0_oryzae_e: L-Leucine-e0 Transfer | L-Leucine0 [oryzae_e] + 0.01 oryzae_TF_cpd00107_oryzae_e0_oryzae_e upper bound [fraction_reaction] <-> L-Leucine0 [medium] + 0.01 oryzae_TF_cpd00107_oryzae_e0_oryzae_e lower bound [fraction_reaction] | several | - | - | -
agri_TF_leu__L_agri_e: L-Leucine-e0 Transfer | 0.01 agri_TF_leu__L_agri_e upper bound [fraction_reaction] + L-Leucine0 [agri_e] <-> 0.01 agri_TF_leu__L_agri_e lower bound [fraction_reaction] + L-Leucine0 [medium] | several | - | - | -
oryzae_TF_cpd00108_oryzae_e0_oryzae_e: Galactose-e0 Transfer | Galactose0 [oryzae_e] + 0.01 oryzae_TF_cpd00108_oryzae_e0_oryzae_e upper bound [fraction_reaction] <-> Galactose0 [medium] + 0.01 oryzae_TF_cpd00108_oryzae_e0_oryzae_e lower bound [fraction_reaction] | several | - | - | -
agri_TF_gal_agri_e: Galactose-e0 Transfer | 0.01 agri_TF_gal_agri_e upper bound [fraction_reaction] + Galactose0 [agri_e] <-> 0.01 agri_TF_gal_agri_e lower bound [fraction_reaction] + Galactose0 [medium] | several | - | - | -
oryzae_TF_cpd00118_oryzae_e0_oryzae_e: Putrescine-e0 Transfer | Putrescine0 [oryzae_e] + 0.01 oryzae_TF_cpd00118_oryzae_e0_oryzae_e upper bound [fraction_reaction] <-> Putrescine0 [medium] + 0.01 oryzae_TF_cpd00118_oryzae_e0_oryzae_e lower bound [fraction_reaction] | several | - | - | -
capsulatus_TF_ptrc_capsulatus_e: putrescine exchange | 0.01 capsulatus_TF_ptrc_capsulatus_e upper bound [fraction_reaction] + putrescine [capsulatus_e] <-> 0.01 capsulatus_TF_ptrc_capsulatus_e lower bound [fraction_reaction] + Putrescine0 [medium] | several | - | - | -
agri_TF_ptrc_agri_e: Putrescine-e0 Transfer | 0.01 agri_TF_ptrc_agri_e upper bound [fraction_reaction] + Putrescine0 [agri_e] <-> 0.01 agri_TF_ptrc_agri_e lower bound [fraction_reaction] + Putrescine0 [medium] | several | - | - | -
oryzae_TF_cpd00129_oryzae_e0_oryzae_e: L-Proline-e0 Transfer | L-Proline0 [oryzae_e] + 0.01 oryzae_TF_cpd00129_oryzae_e0_oryzae_e upper bound [fraction_reaction] <-> L-Proline0 [medium] + 0.01 oryzae_TF_cpd00129_oryzae_e0_oryzae_e lower bound [fraction_reaction] | several | - | - | -
agri_TF_pro__L_agri_e: L-Proline-e0 Transfer | 0.01 agri_TF_pro__L_agri_e upper bound [fraction_reaction] + L-Proline0 [agri_e] <-> 0.01 agri_TF_pro__L_agri_e lower bound [fraction_reaction] + L-Proline0 [medium] | several | - | - | -
oryzae_TF_cpd00154_oryzae_e0_oryzae_e: Xylose-e0 Transfer | Xylose0 [oryzae_e] + 0.01 oryzae_TF_cpd00154_oryzae_e0_oryzae_e upper bound [fraction_reaction] <-> Xylose0 [medium] + 0.01 oryzae_TF_cpd00154_oryzae_e0_oryzae_e lower bound [fraction_reaction] | several | - | - | -
agri_TF_xyl__D_agri_e: Xylose-e0 Transfer | 0.01 agri_TF_xyl__D_agri_e upper bound [fraction_reaction] + Xylose0 [agri_e] <-> 0.01 agri_TF_xyl__D_agri_e lower bound [fraction_reaction] + Xylose0 [medium] | several | - | - | -
oryzae_TF_cpd00156_oryzae_e0_oryzae_e: L-Valine-e0 Transfer | L-Valine0 [oryzae_e] + 0.01 oryzae_TF_cpd00156_oryzae_e0_oryzae_e upper bound [fraction_reaction] <-> L-Valine0 [medium] + 0.01 oryzae_TF_cpd00156_oryzae_e0_oryzae_e lower bound [fraction_reaction] | several | - | - | -
agri_TF_val__L_agri_e: L-Valine-e0 Transfer | 0.01 agri_TF_val__L_agri_e upper bound [fraction_reaction] + L-Valine0 [agri_e] <-> 0.01 agri_TF_val__L_agri_e lower bound [fraction_reaction] + L-Valine0 [medium] | several | - | - | -
oryzae_TF_cpd00161_oryzae_e0_oryzae_e: L-Threonine-e0 Transfer | L-Threonine0 [oryzae_e] + 0.01 oryzae_TF_cpd00161_oryzae_e0_oryzae_e upper bound [fraction_reaction] <-> L-Threonine0 [medium] + 0.01 oryzae_TF_cpd00161_oryzae_e0_oryzae_e lower bound [fraction_reaction] | several | - | - | -
capsulatus_TF_thr__L_capsulatus_e: L-threonine zwitterion exchange | 0.01 capsulatus_TF_thr__L_capsulatus_e upper bound [fraction_reaction] + L-threonine zwitterion [capsulatus_e] <-> 0.01 capsulatus_TF_thr__L_capsulatus_e lower bound [fraction_reaction] + L-Threonine0 [medium] | several | - | - | -
agri_TF_thr__L_agri_e: L-Threonine-e0 Transfer | 0.01 agri_TF_thr__L_agri_e upper bound [fraction_reaction] + L-Threonine0 [agri_e] <-> 0.01 agri_TF_thr__L_agri_e lower bound [fraction_reaction] + L-Threonine0 [medium] | several | - | - | -
oryzae_TF_cpd00179_oryzae_e0_oryzae_e: Maltose-e0 Transfer | Maltose0 [oryzae_e] + 0.01 oryzae_TF_cpd00179_oryzae_e0_oryzae_e upper bound [fraction_reaction] <-> Maltose0 [medium] + 0.01 oryzae_TF_cpd00179_oryzae_e0_oryzae_e lower bound [fraction_reaction] | several | - | - | -
agri_TF_malt_agri_e: Maltose-e0 Transfer | 0.01 agri_TF_malt_agri_e upper bound [fraction_reaction] + Maltose0 [agri_e] <-> 0.01 agri_TF_malt_agri_e lower bound [fraction_reaction] + Maltose0 [medium] | several | - | - | -
oryzae_TF_no3_oryzae_e: Nitrate-e0 Transfer | Nitrate0 [oryzae_e] + 0.01 oryzae_TF_no3_oryzae_e upper bound [fraction_reaction] <-> Nitrate0 [medium] + 0.01 oryzae_TF_no3_oryzae_e lower bound [fraction_reaction] | several | - | - | -
capsulatus_TF_no3_capsulatus_e: no3_e exchange | 0.01 capsulatus_TF_no3_capsulatus_e upper bound [fraction_reaction] + no3 [capsulatus_e] <-> 0.01 capsulatus_TF_no3_capsulatus_e lower bound [fraction_reaction] + Nitrate0 [medium] | several | - | - | -
agri_TF_no3_agri_e: Nitrate-e0 Transfer | 0.01 agri_TF_no3_agri_e upper bound [fraction_reaction] + Nitrate0 [agri_e] <-> 0.01 agri_TF_no3_agri_e lower bound [fraction_reaction] + Nitrate0 [medium] | several | - | - | -
oryzae_TF_cpd00264_oryzae_e0_oryzae_e: Spermidine-e0 Transfer | Spermidine0 [oryzae_e] + 0.01 oryzae_TF_cpd00264_oryzae_e0_oryzae_e upper bound [fraction_reaction] <-> Spermidine0 [medium] + 0.01 oryzae_TF_cpd00264_oryzae_e0_oryzae_e lower bound [fraction_reaction] | several | - | - | -
capsulatus_TF_spmd_capsulatus_e: spermidine(3+) exchange | 0.01 capsulatus_TF_spmd_capsulatus_e upper bound [fraction_reaction] + spermidine(3+) [capsulatus_e] <-> 0.01 capsulatus_TF_spmd_capsulatus_e lower bound [fraction_reaction] + Spermidine0 [medium] | several | - | - | -
agri_TF_spmd_agri_e: Spermidine-e0 Transfer | 0.01 agri_TF_spmd_agri_e upper bound [fraction_reaction] + Spermidine0 [agri_e] <-> 0.01 agri_TF_spmd_agri_e lower bound [fraction_reaction] + Spermidine0 [medium] | several | - | - | -
oryzae_TF_cpd00268_oryzae_e0_oryzae_e: H2S2O3-e0 Transfer | H2S2O30 [oryzae_e] + 0.01 oryzae_TF_cpd00268_oryzae_e0_oryzae_e upper bound [fraction_reaction] <-> H2S2O30 [medium] + 0.01 oryzae_TF_cpd00268_oryzae_e0_oryzae_e lower bound [fraction_reaction] | several | - | - | -
capsulatus_TF_tsul_capsulatus_e: trioxidosulfanidosulfate(1-) exchange | 0.01 capsulatus_TF_tsul_capsulatus_e upper bound [fraction_reaction] + trioxidosulfanidosulfate(1-) [capsulatus_e] <-> 0.01 capsulatus_TF_tsul_capsulatus_e lower bound [fraction_reaction] + H2S2O30 [medium] | several | - | - | -
agri_TF_tsul_agri_e: H2S2O3-e0 Transfer | 0.01 agri_TF_tsul_agri_e upper bound [fraction_reaction] + H2S2O30 [agri_e] <-> 0.01 agri_TF_tsul_agri_e lower bound [fraction_reaction] + H2S2O30 [medium] | several | - | - | -
oryzae_TF_cpd00322_oryzae_e0_oryzae_e: L-Isoleucine-e0 Transfer | L-Isoleucine0 [oryzae_e] + 0.01 oryzae_TF_cpd00322_oryzae_e0_oryzae_e upper bound [fraction_reaction] <-> L-Isoleucine0 [medium] + 0.01 oryzae_TF_cpd00322_oryzae_e0_oryzae_e lower bound [fraction_reaction] | several | - | - | -
agri_TF_ile__L_agri_e: L-Isoleucine-e0 Transfer | 0.01 agri_TF_ile__L_agri_e upper bound [fraction_reaction] + L-Isoleucine0 [agri_e] <-> 0.01 agri_TF_ile__L_agri_e lower bound [fraction_reaction] + L-Isoleucine0 [medium] | several | - | - | -
oryzae_TF_cpd00266_oryzae_e0_oryzae_e: Carnitine-e0 Transfer | Carnitine0 [oryzae_e] + 0.01 oryzae_TF_cpd00266_oryzae_e0_oryzae_e upper bound [fraction_reaction] <-> Carnitine0 [medium] + 0.01 oryzae_TF_cpd00266_oryzae_e0_oryzae_e lower bound [fraction_reaction] | several | - | - | -
agri_TF_crn_agri_e: Carnitine-e0 Transfer | 0.01 agri_TF_crn_agri_e upper bound [fraction_reaction] + Carnitine0 [agri_e] <-> 0.01 agri_TF_crn_agri_e lower bound [fraction_reaction] + Carnitine0 [medium] | several | - | - | -
oryzae_TF_cpd08305_oryzae_e0_oryzae_e: crotonobetaine-e0 Transfer | crotonobetaine0 [oryzae_e] + 0.01 oryzae_TF_cpd08305_oryzae_e0_oryzae_e upper bound [fraction_reaction] <-> crotonobetaine0 [medium] + 0.01 oryzae_TF_cpd08305_oryzae_e0_oryzae_e lower bound [fraction_reaction] | several | - | - | -
agri_TF_ctbt_agri_e: crotonobetaine-e0 Transfer | 0.01 agri_TF_ctbt_agri_e upper bound [fraction_reaction] + crotonobetaine0 [agri_e] <-> 0.01 agri_TF_ctbt_agri_e lower bound [fraction_reaction] + crotonobetaine0 [medium] | several | - | - | -
oryzae_TF_fe3_oryzae_e: fe3-e0 Transfer | fe30 [oryzae_e] + 0.01 oryzae_TF_fe3_oryzae_e upper bound [fraction_reaction] <-> fe30 [medium] + 0.01 oryzae_TF_fe3_oryzae_e lower bound [fraction_reaction] | several | - | - | -
agri_TF_fe3_agri_e: fe3-e0 Transfer | 0.01 agri_TF_fe3_agri_e upper bound [fraction_reaction] + fe30 [agri_e] <-> 0.01 agri_TF_fe3_agri_e lower bound [fraction_reaction] + fe30 [medium] | several | - | - | -
oryzae_TF_cpd00092_oryzae_e0_oryzae_e: Uracil-e0 Transfer | Uracil0 [oryzae_e] + 0.01 oryzae_TF_cpd00092_oryzae_e0_oryzae_e upper bound [fraction_reaction] <-> Uracil0 [medium] + 0.01 oryzae_TF_cpd00092_oryzae_e0_oryzae_e lower bound [fraction_reaction] | several | - | - | -
agri_TF_ura_agri_e: Uracil-e0 Transfer | 0.01 agri_TF_ura_agri_e upper bound [fraction_reaction] + Uracil0 [agri_e] <-> 0.01 agri_TF_ura_agri_e lower bound [fraction_reaction] + Uracil0 [medium] | several | - | - | -
oryzae_TF_cpd00309_oryzae_e0_oryzae_e: XAN-e0 Transfer | XAN0 [oryzae_e] + 0.01 oryzae_TF_cpd00309_oryzae_e0_oryzae_e upper bound [fraction_reaction] <-> XAN0 [medium] + 0.01 oryzae_TF_cpd00309_oryzae_e0_oryzae_e lower bound [fraction_reaction] | several | - | - | -
capsulatus_TF_xan_capsulatus_e: 9H-xanthine exchange | 0.01 capsulatus_TF_xan_capsulatus_e upper bound [fraction_reaction] + 9H-xanthine [capsulatus_e] <-> 0.01 capsulatus_TF_xan_capsulatus_e lower bound [fraction_reaction] + XAN0 [medium] | several | - | - | -
agri_TF_xan_agri_e: XAN-e0 Transfer | 0.01 agri_TF_xan_agri_e upper bound [fraction_reaction] + XAN0 [agri_e] <-> 0.01 agri_TF_xan_agri_e lower bound [fraction_reaction] + XAN0 [medium] | several | - | - | -
oryzae_TF_cpd00311_oryzae_e0_oryzae_e: Guanosine-e0 Transfer | Guanosine0 [oryzae_e] + 0.01 oryzae_TF_cpd00311_oryzae_e0_oryzae_e upper bound [fraction_reaction] <-> Guanosine0 [medium] + 0.01 oryzae_TF_cpd00311_oryzae_e0_oryzae_e lower bound [fraction_reaction] | several | - | - | -
agri_TF_gsn_agri_e: Guanosine-e0 Transfer | 0.01 agri_TF_gsn_agri_e upper bound [fraction_reaction] + Guanosine0 [agri_e] <-> 0.01 agri_TF_gsn_agri_e lower bound [fraction_reaction] + Guanosine0 [medium] | several | - | - | -
oryzae_TF_mal__L_oryzae_e: L-Malate-e0 Transfer | L-Malate0 [oryzae_e] + 0.01 oryzae_TF_mal__L_oryzae_e upper bound [fraction_reaction] <-> L-Malate0 [medium] + 0.01 oryzae_TF_mal__L_oryzae_e lower bound [fraction_reaction] | several | - | - | -
capsulatus_TF_mal__L_capsulatus_e: (S)-malate exchange | 0.01 capsulatus_TF_mal__L_capsulatus_e upper bound [fraction_reaction] + (S)-malate [capsulatus_e] <-> 0.01 capsulatus_TF_mal__L_capsulatus_e lower bound [fraction_reaction] + L-Malate0 [medium] | several | - | - | -
agri_TF_mal__L_agri_e: L-Malate-e0 Transfer | 0.01 agri_TF_mal__L_agri_e upper bound [fraction_reaction] + L-Malate0 [agri_e] <-> 0.01 agri_TF_mal__L_agri_e lower bound [fraction_reaction] + L-Malate0 [medium] | several | - | - | -
oryzae_TF_cpd00035_oryzae_e0_oryzae_e: L-Alanine-e0 Transfer | L-Alanine0 [oryzae_e] + 0.01 oryzae_TF_cpd00035_oryzae_e0_oryzae_e upper bound [fraction_reaction] <-> L-Alanine0 [medium] + 0.01 oryzae_TF_cpd00035_oryzae_e0_oryzae_e lower bound [fraction_reaction] | several | - | - | -
agri_TF_ala__L_agri_e: L-Alanine-e0 Transfer | 0.01 agri_TF_ala__L_agri_e upper bound [fraction_reaction] + L-Alanine0 [agri_e] <-> 0.01 agri_TF_ala__L_agri_e lower bound [fraction_reaction] + L-Alanine0 [medium] | several | - | - | -
oryzae_TF_cpd00060_oryzae_e0_oryzae_e: L-Methionine-e0 Transfer | L-Methionine0 [oryzae_e] + 0.01 oryzae_TF_cpd00060_oryzae_e0_oryzae_e upper bound [fraction_reaction] <-> L-Methionine0 [medium] + 0.01 oryzae_TF_cpd00060_oryzae_e0_oryzae_e lower bound [fraction_reaction] | several | - | - | -
agri_TF_met__L_agri_e: L-Methionine-e0 Transfer | 0.01 agri_TF_met__L_agri_e upper bound [fraction_reaction] + L-Methionine0 [agri_e] <-> 0.01 agri_TF_met__L_agri_e lower bound [fraction_reaction] + L-Methionine0 [medium] | several | - | - | -
oryzae_TF_cpd00084_oryzae_e0_oryzae_e: L-Cysteine-e0 Transfer | L-Cysteine0 [oryzae_e] + 0.01 oryzae_TF_cpd00084_oryzae_e0_oryzae_e upper bound [fraction_reaction] <-> L-Cysteine0 [medium] + 0.01 oryzae_TF_cpd00084_oryzae_e0_oryzae_e lower bound [fraction_reaction] | several | - | - | -
agri_TF_cys__L_agri_e: L-Cysteine-e0 Transfer | 0.01 agri_TF_cys__L_agri_e upper bound [fraction_reaction] + L-Cysteine0 [agri_e] <-> 0.01 agri_TF_cys__L_agri_e lower bound [fraction_reaction] + L-Cysteine0 [medium] | several | - | - | -
oryzae_TF_nh3_oryzae_e: NH3-e0 Transfer | NH30 [oryzae_e] + 0.01 oryzae_TF_nh3_oryzae_e upper bound [fraction_reaction] <-> NH30 [medium] + 0.01 oryzae_TF_nh3_oryzae_e lower bound [fraction_reaction] | several | - | - | -
capsulatus_TF_nh3_capsulatus_e: Ammonium exchange | 0.01 capsulatus_TF_nh3_capsulatus_e upper bound [fraction_reaction] + Ammonium [capsulatus_e] <-> 0.01 capsulatus_TF_nh3_capsulatus_e lower bound [fraction_reaction] + NH30 [medium] | several | - | - | -
agri_TF_nh3_agri_e: NH3-e0 Transfer | 0.01 agri_TF_nh3_agri_e upper bound [fraction_reaction] + NH30 [agri_e] <-> 0.01 agri_TF_nh3_agri_e lower bound [fraction_reaction] + NH30 [medium] | several | - | - | -
oryzae_TF_cpd00020_oryzae_e0_oryzae_e: Pyruvate-e0 Transfer | Pyruvate0 [oryzae_e] + 0.01 oryzae_TF_cpd00020_oryzae_e0_oryzae_e upper bound [fraction_reaction] <-> Pyruvate0 [medium] + 0.01 oryzae_TF_cpd00020_oryzae_e0_oryzae_e lower bound [fraction_reaction] | several | - | - | -
capsulatus_TF_pyr_capsulatus_e: pyruvate exchange | 0.01 capsulatus_TF_pyr_capsulatus_e upper bound [fraction_reaction] + pyruvate [capsulatus_e] <-> 0.01 capsulatus_TF_pyr_capsulatus_e lower bound [fraction_reaction] + Pyruvate0 [medium] | several | - | - | -
agri_TF_pyr_agri_e: Pyruvate-e0 Transfer | 0.01 agri_TF_pyr_agri_e upper bound [fraction_reaction] + Pyruvate0 [agri_e] <-> 0.01 agri_TF_pyr_agri_e lower bound [fraction_reaction] + Pyruvate0 [medium] | several | - | - | -
oryzae_TF_ac_oryzae_e: Acetate-e0 Transfer | Acetate0 [oryzae_e] + 0.01 oryzae_TF_ac_oryzae_e upper bound [fraction_reaction] <-> Acetate0 [medium] + 0.01 oryzae_TF_ac_oryzae_e lower bound [fraction_reaction] | several | - | - | -
capsulatus_TF_ac_capsulatus_e: acetate exchange | 0.01 capsulatus_TF_ac_capsulatus_e upper bound [fraction_reaction] + acetate [capsulatus_e] <-> 0.01 capsulatus_TF_ac_capsulatus_e lower bound [fraction_reaction] + Acetate0 [medium] | several | - | - | -
agri_TF_ac_agri_e: Acetate-e0 Transfer | 0.01 agri_TF_ac_agri_e upper bound [fraction_reaction] + Acetate0 [agri_e] <-> 0.01 agri_TF_ac_agri_e lower bound [fraction_reaction] + Acetate0 [medium] | several | - | - | -
oryzae_TF_cpd04098_oryzae_e0_oryzae_e: Arsenite-e0 Transfer | Arsenite0 [oryzae_e] + 0.01 oryzae_TF_cpd04098_oryzae_e0_oryzae_e upper bound [fraction_reaction] <-> Arsenite0 [medium] + 0.01 oryzae_TF_cpd04098_oryzae_e0_oryzae_e lower bound [fraction_reaction] | several | - | - | -
capsulatus_TF_aso3_capsulatus_e: Arsenite exchange | 0.01 capsulatus_TF_aso3_capsulatus_e upper bound [fraction_reaction] + Arsenite [capsulatus_e] <-> 0.01 capsulatus_TF_aso3_capsulatus_e lower bound [fraction_reaction] + Arsenite0 [medium] | several | - | - | -
agri_TF_aso3_agri_e: Arsenite-e0 Transfer | 0.01 agri_TF_aso3_agri_e upper bound [fraction_reaction] + Arsenite0 [agri_e] <-> 0.01 agri_TF_aso3_agri_e lower bound [fraction_reaction] + Arsenite0 [medium] | several | - | - | -
oryzae_TF_fe2_oryzae_e: Fe2+-e0 Transfer | Fe2+0 [oryzae_e] + 0.01 oryzae_TF_fe2_oryzae_e upper bound [fraction_reaction] <-> Fe2+0 [medium] + 0.01 oryzae_TF_fe2_oryzae_e lower bound [fraction_reaction] | several | - | - | -
capsulatus_TF_fe2_capsulatus_e: fe2_p exchange | 0.01 capsulatus_TF_fe2_capsulatus_e upper bound [fraction_reaction] + fe2_p [capsulatus_e] <-> 0.01 capsulatus_TF_fe2_capsulatus_e lower bound [fraction_reaction] + Fe2+0 [medium] | several | - | - | -
agri_TF_fe2_agri_e: Fe2+-e0 Transfer | 0.01 agri_TF_fe2_agri_e upper bound [fraction_reaction] + Fe2+0 [agri_e] <-> 0.01 agri_TF_fe2_agri_e lower bound [fraction_reaction] + Fe2+0 [medium] | several | - | - | -
oryzae_TF_cpd00082_oryzae_e0_oryzae_e: D-Fructose-e0 Transfer | D-Fructose0 [oryzae_e] + 0.01 oryzae_TF_cpd00082_oryzae_e0_oryzae_e upper bound [fraction_reaction] <-> D-Fructose0 [medium] + 0.01 oryzae_TF_cpd00082_oryzae_e0_oryzae_e lower bound [fraction_reaction] | several | - | - | -
agri_TF_fru_agri_e: D-Fructose-e0 Transfer | 0.01 agri_TF_fru_agri_e upper bound [fraction_reaction] + D-Fructose0 [agri_e] <-> 0.01 agri_TF_fru_agri_e lower bound [fraction_reaction] + D-Fructose0 [medium] | several | - | - | -
oryzae_TF_cpd00121_oryzae_e0_oryzae_e: L-Inositol-e0 Transfer | L-Inositol0 [oryzae_e] + 0.01 oryzae_TF_cpd00121_oryzae_e0_oryzae_e upper bound [fraction_reaction] <-> L-Inositol0 [medium] + 0.01 oryzae_TF_cpd00121_oryzae_e0_oryzae_e lower bound [fraction_reaction] | several | - | - | -
oryzae_TF_cpd00208_oryzae_e0_oryzae_e: LACT-e0 Transfer | LACT0 [oryzae_e] + 0.01 oryzae_TF_cpd00208_oryzae_e0_oryzae_e upper bound [fraction_reaction] <-> LACT0 [medium] + 0.01 oryzae_TF_cpd00208_oryzae_e0_oryzae_e lower bound [fraction_reaction] | several | - | - | -
oryzae_TF_cpd01354_oryzae_e0_oryzae_e: beta-Lactose-e0 Transfer | LACT0 [oryzae_e] + 0.01 oryzae_TF_cpd01354_oryzae_e0_oryzae_e upper bound [fraction_reaction] <-> LACT0 [medium] + 0.01 oryzae_TF_cpd01354_oryzae_e0_oryzae_e lower bound [fraction_reaction] | several | - | - | -
agri_TF_lcts_agri_e: LACT-e0 Transfer | LACT0 [agri_e] + 0.01 agri_TF_lcts_agri_e upper bound [fraction_reaction] <-> 0.01 agri_TF_lcts_agri_e lower bound [fraction_reaction] + LACT0 [medium] | several | - | - | -
oryzae_TF_cpd01262_oryzae_e0_oryzae_e: Amylotriose-e0 Transfer | Amylotriose0 [oryzae_e] + 0.01 oryzae_TF_cpd01262_oryzae_e0_oryzae_e upper bound [fraction_reaction] <-> Amylotriose0 [medium] + 0.01 oryzae_TF_cpd01262_oryzae_e0_oryzae_e lower bound [fraction_reaction] | several | - | - | -
agri_TF_malttr_agri_e: Amylotriose-e0 Transfer | Amylotriose0 [agri_e] + 0.01 agri_TF_malttr_agri_e upper bound [fraction_reaction] <-> 0.01 agri_TF_malttr_agri_e lower bound [fraction_reaction] + Amylotriose0 [medium] | several | - | - | -
oryzae_TF_ppa_oryzae_e: Propionate-e0 Transfer | Propionate0 [oryzae_e] + 0.01 oryzae_TF_ppa_oryzae_e upper bound [fraction_reaction] <-> Propionate0 [medium] + 0.01 oryzae_TF_ppa_oryzae_e lower bound [fraction_reaction] | several | - | - | -
oryzae_TF_cpd01132_oryzae_e0_oryzae_e: Puromycin-e0 Transfer | Puromycin0 [oryzae_e] + 0.01 oryzae_TF_cpd01132_oryzae_e0_oryzae_e upper bound [fraction_reaction] <-> Puromycin0 [medium] + 0.01 oryzae_TF_cpd01132_oryzae_e0_oryzae_e lower bound [fraction_reaction] | several | - | - | -
agri_TF_pur_agri_e: Puromycin-e0 Transfer | 0.01 agri_TF_pur_agri_e upper bound [fraction_reaction] + Puromycin0 [agri_e] <-> 0.01 agri_TF_pur_agri_e lower bound [fraction_reaction] + Puromycin0 [medium] | several | - | - | -
oryzae_TF_cpd00396_oryzae_e0_oryzae_e: L-Rhamnose-e0 Transfer | L-Rhamnose0 [oryzae_e] + 0.01 oryzae_TF_cpd00396_oryzae_e0_oryzae_e upper bound [fraction_reaction] <-> L-Rhamnose0 [medium] + 0.01 oryzae_TF_cpd00396_oryzae_e0_oryzae_e lower bound [fraction_reaction] | several | - | - | -
agri_TF_rmn_agri_e: L-Rhamnose-e0 Transfer | 0.01 agri_TF_rmn_agri_e upper bound [fraction_reaction] + L-Rhamnose0 [agri_e] <-> 0.01 agri_TF_rmn_agri_e lower bound [fraction_reaction] + L-Rhamnose0 [medium] | several | - | - | -
oryzae_TF_cpd01217_oryzae_e0_oryzae_e: Xanthosine-e0 Transfer | Xanthosine0 [oryzae_e] + 0.01 oryzae_TF_cpd01217_oryzae_e0_oryzae_e upper bound [fraction_reaction] <-> Xanthosine0 [medium] + 0.01 oryzae_TF_cpd01217_oryzae_e0_oryzae_e lower bound [fraction_reaction] | several | - | - | -
agri_TF_xtsn_agri_e: Xanthosine-e0 Transfer | 0.01 agri_TF_xtsn_agri_e upper bound [fraction_reaction] + Xanthosine0 [agri_e] <-> 0.01 agri_TF_xtsn_agri_e lower bound [fraction_reaction] + Xanthosine0 [medium] | several | - | - | -
oryzae_TF_cpd00132_oryzae_e0_oryzae_e: L-Asparagine-e0 Transfer | L-Asparagine0 [oryzae_e] + 0.01 oryzae_TF_cpd00132_oryzae_e0_oryzae_e upper bound [fraction_reaction] <-> L-Asparagine0 [medium] + 0.01 oryzae_TF_cpd00132_oryzae_e0_oryzae_e lower bound [fraction_reaction] | several | - | - | -
agri_TF_asn__L_agri_e: L-Asparagine-e0 Transfer | 0.01 agri_TF_asn__L_agri_e upper bound [fraction_reaction] + L-Asparagine0 [agri_e] <-> 0.01 agri_TF_asn__L_agri_e lower bound [fraction_reaction] + L-Asparagine0 [medium] | several | - | - | -
oryzae_TF_cl_oryzae_e: Cl--e0 Transfer | Cl-0 [oryzae_e] + 0.01 oryzae_TF_cl_oryzae_e upper bound [fraction_reaction] <-> Cl-0 [medium] + 0.01 oryzae_TF_cl_oryzae_e lower bound [fraction_reaction] | several | - | - | -
capsulatus_TF_cl_capsulatus_e: Cl(-) exchange | 0.01 capsulatus_TF_cl_capsulatus_e upper bound [fraction_reaction] + Cl(-) [capsulatus_e] <-> 0.01 capsulatus_TF_cl_capsulatus_e lower bound [fraction_reaction] + Cl-0 [medium] | several | - | - | -